CMP-legionaminate biosynthesis I in an organism or community that the file does not name
Subsystem of miBC2022_Pumilibacter_muris_CLA_AA_M08-draft (thh32/MiMiC2), a genome-scale metabolic model of an organism or community that the file does not name. It holds 3 reactions and 2 genes.

1. L-glutamine:D-fructose-6-phosphate isomerase (deaminating), EC 2.6.1.16, 5.3.1.19
   L-Glutamine + D-fructose-6-phosphate ⇌ L-Glutamate + D-Glucosamine phosphate  (cytosol)
   Genes: NODE_12_length_27404_cov_357.695649_7661_5850

2. L-glutamine:D-fructose-6-phosphate isomerase (deaminating), EC 2.6.1.16, 5.3.1.19
   L-Glutamine + 6-O-phosphonato-beta-D-fructofuranose ⇌ L-Glutamate + D-Glucosamine phosphate  (cytosol)
   Genes: NODE_12_length_27404_cov_357.695649_7661_5850

3. D-Glucosamine 1-phosphate 1,6-phosphomutase, EC 5.4.2.10
   D-Glucosamine1-phosphate ⇌ D-Glucosamine phosphate  (cytosol)
   Genes: NODE_1_length_542186_cov_348.989008_193209_194579